Lactobacillus johnsonii strain UMNLJ114 (Tjmoutinho/Lactobacillus): Reactions with no subsystem (part 1 of 2)
Organism: Lactobacillus johnsonii
244 reactions and 178 genes.

1. N-Acyl-L-aspartate amidohydrolase (rxn00390_c), EC 3.5.1.15
   H2O + N-Acyl-L-aspartate ⇌ L-Aspartate + Carboxylic acid  (cytosol)
   Genes: 33959_._337_._peg_._1530

2. aminopeptidase (rxn12637_c), EC 3.4.13.18
   H2O + gly-asp-L ⇌ Glycine + L-Aspartate  (cytosol)
   Genes: 33959_._337_._peg_._408 or 33959_._337_._peg_._644

3. Gly-Phe aminopeptidase (rxn12846_c), EC 3.4.11.2
   H2O + Gly-Phe ⇌ Glycine + L-Phenylalanine  (cytosol)
   Genes: 33959_._337_._peg_._408 or 33959_._337_._peg_._644

4. aminopeptidase (rxn12641_c), EC 3.4.13.18
   H2O + L-alanylglycine ⇌ Glycine + L-Alanine  (cytosol)
   Genes: 33959_._337_._peg_._408 or 33959_._337_._peg_._644

5. Gly-Try aminopeptidase (rxn12847_c), EC 3.4.11.2
   H2O + Gly-Tyr ⇌ Glycine + L-Tyrosine  (cytosol)
   Genes: 33959_._337_._peg_._408 or 33959_._337_._peg_._644

6. aminopeptidase (rxn12646_c), EC 3.4.13.18
   H2O + Gly-Gln ⇌ Glycine + L-Glutamine  (cytosol)
   Genes: 33959_._337_._peg_._408 or 33959_._337_._peg_._644

7. Gly-Cys aminopeptidase (rxn12844_c), EC 3.4.11.2
   H2O + Gly-Cys ⇌ Glycine + L-Cysteine  (cytosol)
   Genes: 33959_._337_._peg_._408 or 33959_._337_._peg_._644

8. methionyl aminopeptidase (rxn12634_c)
   H2O + gly-glu-L ⇌ L-Glutamate + Glycine  (cytosol)
   Genes: 33959_._337_._peg_._408 or 33959_._337_._peg_._644

9. 10-Formyltetrahydrofolate:L-glutamate ligase (ADP-forming) (rxn01210_c), EC 6.3.2.12, 6.3.2.17
   ATP + L-Glutamate + 10-Formyltetrahydrofolate → ADP + Phosphate + H+ + 10-Formyl-THF-L-glutamate  (cytosol)
   Genes: 33959_._337_._peg_._1217 and 33959_._337_._peg_._1217

10. methionyl aminopeptidase (rxn12640_c)
   H2O + ala-L-glu-L ⇌ L-Glutamate + L-Alanine  (cytosol)
   Genes: 33959_._337_._peg_._408 or 33959_._337_._peg_._644

11. 4-Hydroxy-L-glutamate:2-oxoglutarate aminotransferase (rxn02339_c), EC 2.6.1.23
   2-Oxoglutarate + 4-Hydroxy-L-glutamate ⇌ L-Glutamate + 4-Hydroxy-2-oxoglutarate  (cytosol)
   Genes: 33959_._337_._peg_._492

12. ATP:L-glutamate 1-phosphotransferase (rxn00181_c), EC 2.7.2.13
   ATP + L-Glutamate + H+ ⇌ ADP + L-Glutamyl 1-phosphate  (cytosol)
   Genes: 33959_._337_._peg_._320

13. GramPositiveBiomass auto biomass (bio1)
   41.2914 ATP + 0.00793966 NAD + 0.00793966 NADP + 0.00793966 CoA + 0.00793966 FAD + 0.00793966 Pyridoxal phosphate + 0.00793966 S-Adenosyl-L-methionine + 0.261005 L-Glutamate + 0.00793966 Heme + 0.00793966 Mn2+ + 0.409331 Glycine + 0.00793966 Zn2+ + 0.267561 L-Alanine + 0.0424026 GTP + 0.323695 L-Lysine + 0.148326 L-Aspartate + 0.00793966 GSH + 0.00793966 Sulfate + 0.193398 L-Arginine + 0.0261242 CTP + 0.261005 L-Glutamine + 0.216753 L-Serine + 0.00793966 TPP + 0.00793966 Cu2+ + 0.113498 L-Methionine + 0.0282247 UTP + 0.00793966 Ca2+ + 0.0544956 L-Tryptophan + 0.176189 L-Phenylalanine + 41.257 H+ + 0.11104 L-Tyrosine + 0.056954 L-Cysteine + 0.00793966 Tetrahydrofolate + 0.00793966 Cl- + 0.34746 L-Leucine + 0.0175619 dATP + 0.00793966 Putrescine + 0.0819482 L-Histidine + 0.161028 L-Proline + 0.148326 L-Asparagine + 0.00793966 Co2+ + 0.307716 L-Valine + 0.186842 L-Threonine + 0.00793966 Calomide + 0.00793966 10-Formyltetrahydrofolate + 0.00793966 K+ + 0.00793966 Riboflavin + 0.00931579 dGTP + 0.00793966 Mg + 0.00793966 Spermidine + 0.270429 L-Isoleucine + 0.00793966 5-Methyltetrahydrofolate + 0.00931579 dCTP + 0.0175619 TTP + 0.00793966 Siroheme + 0.00180606 Bactoprenyl diphosphate + 0.00793966 Fe2+ + 0.00793966 fe3 + 0.00180606 tcam + 0.00793966 ACP + 0.00793966 2-Demethylmenaquinone 8 + 0.00793966 Menaquinone 8 + 0.00858713 phosphatidylethanolamine dioctadecanoyl + 0.00858713 Phosphatidylglycerol dioctadecanoyl + 0.00793966 Ubiquinone-8 + 0.00180606 Peptidoglycan polymer (n subunits) + 0.00180606 glycerol teichoic acid (n=45), linked, unsubstituted + 0.00180606 glycerol teichoic acid (n=45), linked, D-ala substituted + 0.00180606 glycerol teichoic acid (n=45), linked, glucose substituted + 0.00858713 Diisoheptadecanoylphosphatidylethanolamine + 0.00858713 Dianteisoheptadecanoylphosphatidylethanolamine + 0.00858713 Diisoheptadecanoylphosphatidylglycerol + 0.00858713 Dianteisoheptadecanoylphosphatidylglycerol + 0.00180606 Stearoyllipoteichoic acid (n=24), linked, unsubstituted + 0.00180606 Isoheptadecanoyllipoteichoic acid (n=24), linked, unsubstituted + 0.00180606 Anteisoheptadecanoyllipoteichoic acid (n=24), linked, unsubstituted + 0.00180606 Stearoyllipoteichoic acid (n=24), linked, glucose substituted + 0.00180606 Isoheptadecanoyllipoteichoic acid (n=24), linked, glucose substituted + 0.00180606 Anteisoheptadecanoyllipoteichoic acid (n=24), linked, glucose substituted + 0.00180606 Stearoyllipoteichoic acid (n=24), linked, N-acetyl-D-glucosamine + 0.00180606 Isoheptadecanoyllipoteichoic acid (n=24), linked, N-acetyl-D-glucosamine + 0.00180606 Anteisoheptadecanoyllipoteichoic acid (n=24), linked, N-acetyl-D-glucosamine + 0.00180606 Stearoyllipoteichoic acid (n=24), linked, D-alanine substituted + 0.00180606 Isoheptadecanoyllipoteichoic acid (n=24), linked, D-alanine substituted + 0.00180606 Anteisoheptadecanoyllipoteichoic acid (n=24), linked, D-alanine substituted + 0.00858713 Stearoylcardiolipin (B. subtilis) + 0.00858713 Isoheptadecanoylcardiolipin (B. subtilis) + 0.00858713 Anteisoheptadecanoylcardiolipin (B. subtilis) + Protein biosynthesis + DNA replication + RNA transcription → 45.354 H2O + 41.257 ADP + 41.2491 Phosphate + 0.184902 PPi + 0.00793966 Dimethylbenzimidazole + 0.00793966 Cobinamide + Biomass + 0.00793966 apo-ACP + 0.00722423 Peptidoglycan polymer (n-1 subunits)  (cytosol)

14. Peptidoglycan subunit synthesis (rxn10199_c)
   Undecaprenyl-diphospho-N-acetylmuramoyl--N-acetylglucosamine-L-ala-D-glu-meso-2-6-diaminopimeloyl-D-ala-D-ala + Peptidoglycan polymer (n-1 subunits) ⇌ Bactoprenyl diphosphate + Peptidoglycan polymer (n subunits)  (cytosol)
   Genes: 33959_._337_._peg_._1397 or 33959_._337_._peg_._2061 or 33959_._337_._peg_._684

15. Teichoic acid (D-alanine substituted) export (rxn10196_c), EC 3.6.3.40
   Prenol-45n teichoic acid-alanine substituted + Peptidoglycan polymer (n-1 subunits) → H+ + Undecaprenylphosphate + glycerol teichoic acid (n=45), linked, D-ala substituted  (cytosol)

16. Teichoic acid (glucose substituted) export (rxn10195_c), EC 3.6.3.40
   Prenol-45n teichoic acid-glucose substituted + Peptidoglycan polymer (n-1 subunits) → H+ + Undecaprenylphosphate + glycerol teichoic acid (n=45), linked, glucose substituted  (cytosol)

17. Teichoic acid (unsubstituted) export (rxn10194_c), EC 3.6.3.40
   Prenol-45n teichoic acid + Peptidoglycan polymer (n-1 subunits) → H+ + Undecaprenylphosphate + glycerol teichoic acid (n=45), linked, unsubstituted  (cytosol)

18. methionyl aminopeptidase (rxn12644_c)
   H2O + ala-L-Thr-L ⇌ L-Alanine + L-Threonine  (cytosol)
   Genes: 33959_._337_._peg_._408 or 33959_._337_._peg_._644

19. aminopeptidase (rxn12639_c), EC 3.4.13.18
   H2O + Ala-Gln ⇌ L-Alanine + L-Glutamine  (cytosol)
   Genes: 33959_._337_._peg_._408 or 33959_._337_._peg_._644

20. aminopeptidase (rxn12633_c), EC 3.4.13.18
   H2O + ala-L-asp-L ⇌ L-Alanine + L-Aspartate  (cytosol)
   Genes: 33959_._337_._peg_._408 or 33959_._337_._peg_._644

21. aminopeptidase (rxn12642_c), EC 3.4.13.18
   H2O + Ala-His ⇌ L-Alanine + L-Histidine  (cytosol)
   Genes: 33959_._337_._peg_._408 or 33959_._337_._peg_._644

22. methionyl aminopeptidase (rxn12636_c)
   H2O + H+ + met-L-ala-L ⇌ L-Alanine + L-Methionine  (cytosol)
   Genes: 33959_._337_._peg_._408 or 33959_._337_._peg_._644

23. aminopeptidase (rxn12635_c), EC 3.4.13.18
   H2O + Gly-Met ⇌ Glycine + L-Methionine  (cytosol)
   Genes: 33959_._337_._peg_._408 or 33959_._337_._peg_._644

24. Gly-Leu aminopeptidase (rxn12845_c), EC 3.4.11.2
   H2O + Gly-Leu ⇌ Glycine + L-Leucine  (cytosol)
   Genes: 33959_._337_._peg_._408 or 33959_._337_._peg_._644

25. Glycodeoxycholate amidohydrolase (rxn03094_c), EC 3.5.1.24
   H2O + Glycodeoxycholate ⇌ Glycine + Deoxycholate  (cytosol)
   Genes: 33959_._337_._peg_._181

26. methionyl aminopeptidase (rxn12645_c)
   H2O + gly-asn-L ⇌ Glycine + L-Asparagine  (cytosol)
   Genes: 33959_._337_._peg_._408 or 33959_._337_._peg_._644

27. Taurodeoxycholate amidohydrolase (rxn03095_c), EC 3.5.1.24
   H2O + Taurodeoxycholate ⇌ Taurine + Deoxycholate  (cytosol)
   Genes: 33959_._337_._peg_._181

28. thiazole phosphate synthesis (rxn09310_c)
   ATP + L-Tyrosine + L-Cysteine + 1-deoxy-D-xylulose5-phosphate → H2O + CO2 + PPi + AMP + L-Alanine + 2 H+ + 4-Methyl-5--2-phosphoethyl-thiazole + 4-Hydroxy-benzylalcohol  (cytosol)
   Genes: 33959_._337_._peg_._1244

29. O-Acylcarnitine acylhydrolase (rxn06062_c), EC 3.1.1.28
   H2O + O-Acylcarnitine ⇌ Carboxylic acid + H+ + Carnitine  (cytosol)
   Genes: 33959_._337_._peg_._1142

30. rxn07056 (rxn07056_c), EC 3.5.1.1, 3.5.1.12, 3.5.1.19
   H2O + Amide ⇌ NH3 + Carboxylic acid  (cytosol)
   Genes: 33959_._337_._peg_._1621 or 33959_._337_._peg_._1769 or 33959_._337_._peg_._244

31. isohexadecanoyl-lipoteichoic acid synthesis (n=24), linked, unsubstituted (rxn10297_c), EC 2.7.8.12
   24 CDPglycerol + Diglucosyl-1,2 diisohexadecanoylglycerol ⇌ 24 CMP + 24 H+ + Isohexadecanoyllipoteichoic acid (n=24), linked, unsubstituted  (cytosol)
   Genes: 33959_._337_._peg_._186

32. isohexadecanoyl-lipoteichoic acid synthesis (n=24), unlinked, D-alanine substituted (rxn10324_c)
   24 ATP + 24 D-Alanine + Isohexadecanoyllipoteichoic acid (n=24), linked, unsubstituted → 24 PPi + 24 AMP + 48 H+ + Isohexadecanoyllipoteichoic acid (n=24), linked, D-alanine substituted  (cytosol)
   Genes: 33959_._337_._peg_._120

33. isohexadecanoyl-lipoteichoic acid synthesis (n=24), linked, glucose substituted (rxn10306_c), EC 2.4.1.52
   24 UDP-glucose + Isohexadecanoyllipoteichoic acid (n=24), linked, unsubstituted ⇌ 24 UDP + Isohexadecanoyllipoteichoic acid (n=24), linked, glucose substituted  (cytosol)
   Genes: 33959_._337_._peg_._1644

34. DNA replication (rxn13783_c)
   → DNA replication  (cytosol)
   Genes: (33959_._337_._peg_._28 or 33959_._337_._peg_._838) and (33959_._337_._peg_._445 or 33959_._337_._peg_._769) and 33959_._337_._peg_._1451 and 33959_._337_._peg_._156 and 33959_._337_._peg_._157 and 33959_._337_._peg_._1742 and 33959_._337_._peg_._180 and 33959_._337_._peg_._30 and 33959_._337_._peg_._31 and 33959_._337_._peg_._34 and 33959_._337_._peg_._35 and 33959_._337_._peg_._609 and 33959_._337_._peg_._631 and 33959_._337_._peg_._734 and 33959_._337_._peg_._740 and 33959_._337_._peg_._775 and 33959_._337_._peg_._776 and 33959_._337_._peg_._783 and 33959_._337_._peg_._916

35. ATP:D-ribose-5-phosphate 1-phosphotransferase (rxn00771_c), EC 2.7.1.18
   ATP + H+ + ribose-5-phosphate ⇌ ADP + Ribose 1,5-bisphosphate  (cytosol)
   Genes: 33959_._337_._peg_._1185

36. isohexadecanoyl-phosphatidate cytidylyltransferase (rxn10225_c), EC 2.7.7.41
   CTP + 1,2-diisohexadecanoyl-sn-glycerol 3-phosphate ⇌ PPi + H+ + CDP-1,2-diisohexadecanoylglycerol  (cytosol)
   Genes: 33959_._337_._peg_._278

37. isohexadecanoyl-CDPdiacylglycerol:sn-glycerol-3-phosphate 3-phosphatidyltransferase (rxn10264_c), EC 2.7.8.5
   Glycerol-3-phosphate + CDP-1,2-diisohexadecanoylglycerol ⇌ CMP + Diisohexadecanoylphosphatidylglycerophosphate  (cytosol)
   Genes: 33959_._337_._peg_._1152

38. rxn03463 (rxn03463_c), EC 2.4.99.8
   CMP-N-acetylneuraminate + GT1a ⇌ CMP + H+ + GQ1  (cytosol)
   Genes: 33959_._337_._peg_._637

39. Acylneuraminyl hydrolase (rxn03465_c), EC 3.2.1.18
   Neu5Ac + GT1b ⇌ H2O + GQ1  (cytosol)
   Genes: 33959_._337_._peg_._1358

40. Lactose galactohydrolase (rxn00816_c), EC 3.2.1.108, 3.2.1.23
   H2O + LACT ⇌ D-Glucose + Galactose  (cytosol)
   Genes: 33959_._337_._peg_._1172 or (33959_._337_._peg_._1589 or 33959_._337_._peg_._303) or 33959_._337_._peg_._1171 or (33959_._337_._peg_._1589 or 33959_._337_._peg_._303)

41. Maltodextrin glucosidase (maltopentaose) (rxn08934_c)
   H2O + Maltopentaose ⇌ D-Glucose + Maltotetraose  (cytosol)
   Genes: 33959_._337_._peg_._1341

42. Maltodextrin glucosidase (maltohexaose) (rxn08935_c)
   H2O + Maltohexaose ⇌ D-Glucose + Maltopentaose  (cytosol)
   Genes: 33959_._337_._peg_._1341

43. Maltodextrin glucosidase (maltotetraose) (rxn08933_c)
   H2O + Maltotetraose ⇌ D-Glucose + Amylotriose  (cytosol)
   Genes: 33959_._337_._peg_._1341

44. D-glucose aldose-ketose-isomerase (rxn00223_c), EC 5.3.1.5
   D-Glucose ⇌ D-Fructose  (cytosol)
   Genes: 33959_._337_._peg_._1177

45. ATP:D-fructose 6-phosphotransferase (rxn00547_c), EC 2.7.1.1, 2.7.1.4
   ATP + D-Fructose ⇌ ADP + H+ + D-fructose-6-phosphate  (cytosol)
   Genes: 33959_._337_._peg_._22

46. ITP:D-fructose-6-phosphate 1-phosphotransferase (rxn00557_c), EC 2.7.1.11
   ITP + D-fructose-6-phosphate ⇌ H+ + IDP + D-fructose-1,6-bisphosphate  (cytosol)
   Genes: 33959_._337_._peg_._67 or 33959_._337_._peg_._68

47. UTP:D-fructose-6-phosphate 1-phosphotransferase (rxn00556_c), EC 2.7.1.11
   UTP + D-fructose-6-phosphate ⇌ UDP + H+ + D-fructose-1,6-bisphosphate  (cytosol)
   Genes: 33959_._337_._peg_._67 or 33959_._337_._peg_._68

48. ADP:D-fructose-6-phosphate 1-phosphotransferase (rxn04043_c), EC 2.7.1.146
   ADP + D-fructose-6-phosphate ⇌ AMP + 2 H+ + D-fructose-1,6-bisphosphate  (cytosol)
   Genes: 33959_._337_._peg_._1550

49. CTP:D-fructose-6-phosphate 1-phosphotransferase (rxn00554_c), EC 2.7.1.11
   CTP + D-fructose-6-phosphate ⇌ H+ + CDP + D-fructose-1,6-bisphosphate  (cytosol)
   Genes: 33959_._337_._peg_._67 or 33959_._337_._peg_._68

50. D-mannose-6-phosphate aldose-ketose-isomerase (rxn00559_c), EC 5.3.1.8
   D-mannose-6-phosphate ⇌ D-fructose-6-phosphate  (cytosol)
   Genes: 33959_._337_._peg_._494

51. D-glucose-6-phosphate aldose-ketose-isomerase (rxn00558_c), EC 5.3.1.9
   D-glucose-6-phosphate ⇌ D-fructose-6-phosphate  (cytosol)
   Genes: 33959_._337_._peg_._1177

52. Maltodextrin glucosidase (maltoheptaose) (rxn08936_c)
   H2O + Maltoheptaose ⇌ D-Glucose + Maltohexaose  (cytosol)
   Genes: 33959_._337_._peg_._1341

53. beta-glucosidase (methyl-alpha-D-glucoside) (rxn09978_c), EC 3.2.1.21
   H2O + alpha-Methyl-D-glucoside ⇌ D-Glucose + Methanol  (cytosol)
   Genes: 33959_._337_._peg_._1358

54. beta-glucosidase (rxn09979_c), EC 3.2.1.21
   H2O + beta-Methylglucoside ⇌ D-Glucose + Methanol  (cytosol)
   Genes: 33959_._337_._peg_._1358

55. Gal-beta1->3GalNAc-beta1->4Gal-beta1->4Glc-beta1->1'Cer galactohydrolase (rxn03462_c), EC 3.2.1.23
   H2O + GA1 ⇌ Galactose + GA2  (cytosol)
   Genes: 33959_._337_._peg_._1589 or 33959_._337_._peg_._303

56. rxn06752 (rxn06752_c), EC 3.2.1.18
   H2O + GM2 ⇌ Neu5Ac + GA2  (cytosol)
   Genes: 33959_._337_._peg_._1358

57. rxn06394 (rxn06394_c), EC 3.2.1.18
   Neu5Ac + LacCer ⇌ H2O + GM3  (cytosol)
   Genes: 33959_._337_._peg_._1358

58. rxn03467 (rxn03467_c), EC 3.2.1.18
   H2O + GT1b ⇌ Neu5Ac + GD1b  (cytosol)
   Genes: 33959_._337_._peg_._1358

59. rxn06760 (rxn06760_c), EC 3.2.1.18
   Neu5Ac + GM1 ⇌ H2O + GD1a  (cytosol)
   Genes: 33959_._337_._peg_._1358

60. rxn03185 (rxn03185_c), EC 2.4.99.8
   CMP-N-acetylneuraminate + GD1a ⇌ CMP + H+ + GT1b  (cytosol)
   Genes: 33959_._337_._peg_._637

61. rxn06759 (rxn06759_c), EC 2.4.99.8
   CMP-N-acetylneuraminate + GM1 ⇌ CMP + H+ + GD1b  (cytosol)
   Genes: 33959_._337_._peg_._637

62. ATP:nucleoside-phosphate phosphotransferase (rxn05814_c), EC 2.7.4.4
   ATP + Nucleoside phosphate ⇌ ADP + NDP  (cytosol)
   Genes: 33959_._337_._peg_._633

63. CDP-diacylglycerol synthetase (n-C14:1) (rxn08308_c), EC 2.7.7.41
   CTP + 1,2-ditetradec-7-enoyl-sn-glycerol 3-phosphate ⇌ PPi + H+ + CDP-1,2-ditetradec-7-enoylglycerol  (cytosol)
   Genes: 33959_._337_._peg_._278

64. Phosphatidylglycerol synthase (n-C14:1) (rxn09110_c), EC 2.7.8.5
   Glycerol-3-phosphate + CDP-1,2-ditetradec-7-enoylglycerol ⇌ CMP + Phosphatidylglycerophosphate ditetradec-7-enoyl  (cytosol)
   Genes: 33959_._337_._peg_._1152

65. Glycerophosphodiester phosphodiesterase (Glycerophosphoglycerol) (rxn08669_c), EC 3.1.4.46
   H2O + Glycerophosphoglycerol ⇌ H+ + Glycerol-3-phosphate + Glycerol  (cytosol)
   Genes: 33959_._337_._peg_._521 or 33959_._337_._peg_._682

66. isopentadecanoyl-CDPdiacylglycerol:sn-glycerol-3-phosphate 3-phosphatidyltransferase (rxn10262_c), EC 2.7.8.5
   Glycerol-3-phosphate + CDP-1,2-diisopentadecanoylglycerol ⇌ CMP + Diisopentadecanoylphosphatidylglycerophosphate  (cytosol)
   Genes: 33959_._337_._peg_._1152

67. anteisopentadecanoyl-CDPdiacylglycerol:sn-glycerol-3-phosphate 3-phosphatidyltransferase (rxn10263_c), EC 2.7.8.5
   Glycerol-3-phosphate + CDP-1,2-dianteisopentadecanoylglycerol ⇌ CMP + Dianteisopentadecanoylphosphatidylglycerophosphate  (cytosol)
   Genes: 33959_._337_._peg_._1152

68. Phosphatidylglycerol synthase (n-C16:0) (rxn09111_c), EC 2.7.8.5
   Glycerol-3-phosphate + CDP-1,2-dihexadecanoylglycerol ⇌ CMP + Phosphatidylglycerophosphate dihexadecanoyl  (cytosol)
   Genes: 33959_._337_._peg_._1152

69. Phosphatidylglycerol synthase (n-C18:1) (rxn09114_c), EC 2.7.8.5
   Glycerol-3-phosphate + CDP-1,2-dioctadec-11-enoylglycerol ⇌ CMP + Phosphatidylglycerophosphate dioctadec-11-enoyl  (cytosol)
   Genes: 33959_._337_._peg_._1152

70. Phosphatidylglycerol synthase (n-C18:0) (rxn09113_c), EC 2.7.8.5
   Glycerol-3-phosphate + CDP-1,2-dioctadecanoylglycerol ⇌ CMP + Phosphatidylglycerophosphate dioctadecanoyl  (cytosol)
   Genes: 33959_._337_._peg_._1152

71. anteisoheptadecanoyl-CDPdiacylglycerol:sn-glycerol-3-phosphate 3-phosphatidyltransferase (rxn10260_c), EC 2.7.8.5
   Glycerol-3-phosphate + CDP-1,2-dianteisoheptadecanoylglycerol ⇌ CMP + Dianteisoheptadecanoylphosphatidylglycerophosphate  (cytosol)
   Genes: 33959_._337_._peg_._1152

72. anteisoheptadecanoyl-Phosphatidylglycerophosphate phosphohydrolase (rxn10266_c), EC 3.1.3.27
   H2O + Dianteisoheptadecanoylphosphatidylglycerophosphate → Phosphate + H+ + Dianteisoheptadecanoylphosphatidylglycerol  (cytosol)

73. anteisoheptadecanoyl-cardiolipin synthase (rxn10338_c)
   2 Dianteisoheptadecanoylphosphatidylglycerol → Glycerol + Anteisoheptadecanoylcardiolipin (B. subtilis)  (cytosol)

74. Phosphatidylglycerol synthase (n-C14:0) (rxn09109_c), EC 2.7.8.5
   Glycerol-3-phosphate + CDP-1,2-ditetradecanoylglycerol ⇌ CMP + Phosphatidylglycerophosphate ditetradecanoyl  (cytosol)
   Genes: 33959_._337_._peg_._1152

75. isoheptadecanoyl-CDPdiacylglycerol:sn-glycerol-3-phosphate 3-phosphatidyltransferase (rxn10259_c), EC 2.7.8.5
   Glycerol-3-phosphate + CDP-1,2-diisoheptadecanoylglycerol ⇌ CMP + Diisoheptadecanoylphosphatidylglycerophosphate  (cytosol)
   Genes: 33959_._337_._peg_._1152

76. isoheptadecanoyl-Phosphatidylglycerophosphate phosphohydrolase (rxn10265_c), EC 3.1.3.27
   H2O + Diisoheptadecanoylphosphatidylglycerophosphate → Phosphate + H+ + Diisoheptadecanoylphosphatidylglycerol  (cytosol)

77. isoheptadecanoyl-cardiolipin synthase (rxn10337_c)
   2 Diisoheptadecanoylphosphatidylglycerol → Glycerol + Isoheptadecanoylcardiolipin (B. subtilis)  (cytosol)

78. isotetradecanoyl-CDPdiacylglycerol:sn-glycerol-3-phosphate 3-phosphatidyltransferase (rxn10261_c), EC 2.7.8.5
   Glycerol-3-phosphate + CDP-1,2-diisotetradecanoylglycerol ⇌ CMP + Diisotetradecanoylphosphatidylglycerophosphate  (cytosol)
   Genes: 33959_._337_._peg_._1152

79. Phosphatidylglycerol synthase (n-C12:0) (rxn09108_c), EC 2.7.8.5
   Glycerol-3-phosphate + CDP-1,2-didodecanoylglycerol ⇌ CMP + Phosphatidylglycerophosphate didodecanoyl  (cytosol)
   Genes: 33959_._337_._peg_._1152

80. Phosphatidylglycerol synthase (n-C16:1) (rxn09112_c), EC 2.7.8.5
   Glycerol-3-phosphate + CDP-1,2-dihexadec-9-enoylglycerol ⇌ CMP + Phosphatidylglycerophosphate dihexadec-9-enoyl  (cytosol)
   Genes: 33959_._337_._peg_._1152

81. anteisoheptadecanoyl-glycerol-3-phosphate O-acyltransferase (rxn10206_c), EC 2.3.1.15
   Glycerol-3-phosphate + fa12coa → CoA + 1-anteisoheptadecanoyl-sn-glycerol 3-phosphate  (cytosol)

82. anteisoheptadecanoyl-1-acylglycerol-3-phosphate O-acyltransferase (rxn10215_c), EC 2.3.1.51
   fa12coa + 1-anteisoheptadecanoyl-sn-glycerol 3-phosphate → CoA + H+ + 1,2-dianteisoheptadecanoyl-sn-glycerol 3-phosphate  (cytosol)

83. anteisoheptadecanoyl-phosphatidate cytidylyltransferase (rxn10221_c), EC 2.7.7.41
   CTP + 1,2-dianteisoheptadecanoyl-sn-glycerol 3-phosphate ⇌ PPi + H+ + CDP-1,2-dianteisoheptadecanoylglycerol  (cytosol)
   Genes: 33959_._337_._peg_._278

84. anteisoheptadecanoyl-CDPdiacylglycerol-serine O-phosphatidyltransferase (rxn10227_c), EC 2.7.8.8
   L-Serine + CDP-1,2-dianteisoheptadecanoylglycerol → CMP + 2 H+ + Dianteisoheptadecanoylphosphatidylserine  (cytosol)

85. anteisoheptadecanoyl-phosphatidylserine decarboxylase (rxn10233_c), EC 4.1.1.65
   2 H+ + Dianteisoheptadecanoylphosphatidylserine → CO2 + Dianteisoheptadecanoylphosphatidylethanolamine  (cytosol)

86. anteisoheptadecanoyl-Diacylglycerol kinase (rxn10254_c), EC 2.7.1.107
   ADP + 1,2-dianteisoheptadecanoyl-sn-glycerol 3-phosphate → ATP + 1,2-Dianteisoheptadecanoyl-sn-glycerol  (cytosol)

87. anteisoheptadecanoyl-UDP-glucosyltransferase (monoglucosyl) (rxn10284_c)
   UDP-glucose + 1,2-Dianteisoheptadecanoyl-sn-glycerol → UDP + Monoglucosyl-1,2 dianteisoheptadecanoylglycerol  (cytosol)

88. anteisoheptadecanoyl-UDP-glucosyltransferase (diglucosyl) (rxn10275_c)
   UDP-glucose + Monoglucosyl-1,2 dianteisoheptadecanoylglycerol → UDP + Diglucosyl-1,2 dianteisoheptadecanoylglycerol  (cytosol)

89. anteisoheptadecanoyl-lipoteichoic acid synthesis (n=24), linked, unsubstituted (rxn10293_c), EC 2.7.8.12
   24 CDPglycerol + Diglucosyl-1,2 dianteisoheptadecanoylglycerol ⇌ 24 CMP + 24 H+ + Anteisoheptadecanoyllipoteichoic acid (n=24), linked, unsubstituted  (cytosol)
   Genes: 33959_._337_._peg_._186

90. anteisoheptadecanoyl-lipoteichoic acid synthesis (n=24), linked, glucose substituted (rxn10302_c), EC 2.4.1.52
   24 UDP-glucose + Anteisoheptadecanoyllipoteichoic acid (n=24), linked, unsubstituted ⇌ 24 UDP + Anteisoheptadecanoyllipoteichoic acid (n=24), linked, glucose substituted  (cytosol)
   Genes: 33959_._337_._peg_._1644

91. anteisoheptadecanoyl-lipoteichoic acid synthesis (n=24), unlinked, D-alanine substituted (rxn10320_c)
   24 ATP + 24 D-Alanine + Anteisoheptadecanoyllipoteichoic acid (n=24), linked, unsubstituted → 24 PPi + 24 AMP + 48 H+ + Anteisoheptadecanoyllipoteichoic acid (n=24), linked, D-alanine substituted  (cytosol)
   Genes: 33959_._337_._peg_._120

92. anteisoheptadecanoyl-lipoteichoic acid synthesis (n=24), linked, N-acetylglucosamine substituted (rxn10311_c), EC 2.7.8.-
   24 UDP-N-acetylglucosamine + Anteisoheptadecanoyllipoteichoic acid (n=24), linked, unsubstituted → 24 UDP + Anteisoheptadecanoyllipoteichoic acid (n=24), linked, N-acetyl-D-glucosamine  (cytosol)

93. isoheptadecanoyl-glycerol-3-phosphate O-acyltransferase (rxn10205_c), EC 2.3.1.15
   Glycerol-3-phosphate + fa11coa → CoA + 1-isoheptadecanoyl-sn-glycerol 3-phosphate  (cytosol)

94. isoheptadecanoyl-1-acylglycerol-3-phosphate O-acyltransferase (rxn10214_c), EC 2.3.1.51
   fa11coa + 1-isoheptadecanoyl-sn-glycerol 3-phosphate → CoA + H+ + 1,2-diisoheptadecanoyl-sn-glycerol 3-phosphate  (cytosol)

95. isoheptadecanoyl-phosphatidate cytidylyltransferase (rxn10220_c), EC 2.7.7.41
   CTP + 1,2-diisoheptadecanoyl-sn-glycerol 3-phosphate ⇌ PPi + H+ + CDP-1,2-diisoheptadecanoylglycerol  (cytosol)
   Genes: 33959_._337_._peg_._278

96. isoheptadecanoyl-CDPdiacylglycerol-serine O-phosphatidyltransferase (rxn10226_c), EC 2.7.8.8
   L-Serine + CDP-1,2-diisoheptadecanoylglycerol → CMP + 2 H+ + Diisoheptadecanoylphosphatidylserine  (cytosol)

97. isoheptadecanoyl-phosphatidylserine decarboxylase (rxn10232_c), EC 4.1.1.65
   2 H+ + Diisoheptadecanoylphosphatidylserine → CO2 + Diisoheptadecanoylphosphatidylethanolamine  (cytosol)

98. isoheptadecanoyl-phosphatidic acid phosphatase (rxn10238_c), EC 3.1.3.4
   H2O + 1,2-diisoheptadecanoyl-sn-glycerol 3-phosphate → Phosphate + H+ + 1,2-Diisoheptadecanoyl-sn-glycerol  (cytosol)

99. isoheptadecanoyl-UDP-glucosyltransferase (monoglucosyl) (rxn10283_c)
   UDP-glucose + 1,2-Diisoheptadecanoyl-sn-glycerol → UDP + Monoglucosyl-1,2 diisoheptadecanoylglycerol  (cytosol)

100. isoheptadecanoyl-UDP-glucosyltransferase (diglucosyl) (rxn10274_c)
   UDP-glucose + Monoglucosyl-1,2 diisoheptadecanoylglycerol → UDP + Diglucosyl-1,2 diisoheptadecanoylglycerol  (cytosol)

101. isoheptadecanoyl-lipoteichoic acid synthesis (n=24), linked, unsubstituted (rxn10292_c), EC 2.7.8.12
   24 CDPglycerol + Diglucosyl-1,2 diisoheptadecanoylglycerol ⇌ 24 CMP + 24 H+ + Isoheptadecanoyllipoteichoic acid (n=24), linked, unsubstituted  (cytosol)
   Genes: 33959_._337_._peg_._186

102. isoheptadecanoyl-lipoteichoic acid synthesis (n=24), linked, glucose substituted (rxn10301_c), EC 2.4.1.52
   24 UDP-glucose + Isoheptadecanoyllipoteichoic acid (n=24), linked, unsubstituted ⇌ 24 UDP + Isoheptadecanoyllipoteichoic acid (n=24), linked, glucose substituted  (cytosol)
   Genes: 33959_._337_._peg_._1644

103. isoheptadecanoyl-lipoteichoic acid synthesis (n=24), unlinked, D-alanine substituted (rxn10319_c)
   24 ATP + 24 D-Alanine + Isoheptadecanoyllipoteichoic acid (n=24), linked, unsubstituted → 24 PPi + 24 AMP + 48 H+ + Isoheptadecanoyllipoteichoic acid (n=24), linked, D-alanine substituted  (cytosol)
   Genes: 33959_._337_._peg_._120

104. isoheptadecanoyl-lipoteichoic acid synthesis (n=24), linked, N-acetylglucosamine substituted (rxn10310_c), EC 2.7.8.-
   24 UDP-N-acetylglucosamine + Isoheptadecanoyllipoteichoic acid (n=24), linked, unsubstituted → 24 UDP + Isoheptadecanoyllipoteichoic acid (n=24), linked, N-acetyl-D-glucosamine  (cytosol)

105. Lysophospholipase L2 (2-acylglycerophosphotidate, n-C18:0) (rxn08822_c), EC 3.1.1.5
   2 H+ + Glycerol-3-phosphate + ocdca → H2O + 2-octadecanoyl-sn-glycerol 3-phosphate  (cytosol)

106. Phospholipase A1 (phosphatidate, n-C18:0) (periplasm) (rxn09128_c), EC 3.1.1.32
   H+ + ocdca + 2-octadecanoyl-sn-glycerol 3-phosphate → H2O + 1,2-dioctadecanoyl-sn-glycerol 3-phosphate  (cytosol)

107. CDP-diacylglycerol synthetase (n-C18:0) (rxn08311_c), EC 2.7.7.41
   CTP + 1,2-dioctadecanoyl-sn-glycerol 3-phosphate ⇌ PPi + H+ + CDP-1,2-dioctadecanoylglycerol  (cytosol)
   Genes: 33959_._337_._peg_._278

108. diacylglycerol kinase (n-C18:0) (rxn08299_c), EC 2.7.1.107
   ADP + 1,2-dioctadecanoyl-sn-glycerol 3-phosphate → ATP + 1,2-Diacyl-sn-glycerol dioctadecanoyl  (cytosol)

109. stearoyl-UDP-glucosyltransferase (monoglucosyl) (rxn10282_c)
   UDP-glucose + 1,2-Diacyl-sn-glycerol dioctadecanoyl → UDP + Monoglucosyl-1,2 distearoylglycerol  (cytosol)

110. stearoyl-UDP-glucosyltransferase (diglucosyl) (rxn10273_c)
   UDP-glucose + Monoglucosyl-1,2 distearoylglycerol → UDP + Diglucosyl-1,2 distearoylglycerol  (cytosol)

111. stearoyl-lipoteichoic acid synthesis (n=24), linked, unsubstituted (rxn10291_c), EC 2.7.8.12
   24 CDPglycerol + Diglucosyl-1,2 distearoylglycerol ⇌ 24 CMP + 24 H+ + Stearoyllipoteichoic acid (n=24), linked, unsubstituted  (cytosol)
   Genes: 33959_._337_._peg_._186

112. stearoyl-lipoteichoic acid synthesis (n=24), linked, glucose substituted (rxn10300_c), EC 2.4.1.52
   24 UDP-glucose + Stearoyllipoteichoic acid (n=24), linked, unsubstituted ⇌ 24 UDP + Stearoyllipoteichoic acid (n=24), linked, glucose substituted  (cytosol)
   Genes: 33959_._337_._peg_._1644

113. stearoyl-lipoteichoic acid synthesis (n=24), unlinked, D-alanine substituted (rxn10318_c)
   24 ATP + 24 D-Alanine + Stearoyllipoteichoic acid (n=24), linked, unsubstituted → 24 PPi + 24 AMP + 48 H+ + Stearoyllipoteichoic acid (n=24), linked, D-alanine substituted  (cytosol)
   Genes: 33959_._337_._peg_._120

114. stearoyl-lipoteichoic acid synthesis (n=24), linked, N-acetylglucosamine substituted (rxn10309_c), EC 2.7.8.-
   24 UDP-N-acetylglucosamine + Stearoyllipoteichoic acid (n=24), linked, unsubstituted → 24 UDP + Stearoyllipoteichoic acid (n=24), linked, N-acetyl-D-glucosamine  (cytosol)

115. NADH dehydrogenase (menaquinone-8 & 0 protons) (rxn08971_c), EC 1.6.5.3
   NADH + H+ + Menaquinone 8 → NAD + Menaquinol 8  (cytosol)
   Genes: 33959_._337_._peg_._1524

116. quinone reductase (rxn08976_c), EC 1.6.5.2, 1.6.5.3
   NADH + H+ + 2-Demethylmenaquinone 8 ⇌ NAD + 2-Demethylmenaquinol 8  (cytosol)
   Genes: 33959_._337_._peg_._1524

117. ATP:sedoheptulose 1-phosphotransferase (rxn02703_c), EC 2.7.1.3
   ATP + Volemulose ⇌ ADP + Sedoheptulose 1-phosphate  (cytosol)
   Genes: 33959_._337_._peg_._1678

118. reduced-riboflavin:NAD+ oxidoreductase (rxn08521_c), EC 1.5.1.30, 1.5.1.41
   NADH + 2 H+ + Riboflavin ⇌ NAD + Reduced riboflavin  (cytosol)
   Genes: 33959_._337_._peg_._1948 or 33959_._337_._peg_._640

119. 2-Acetolactate carboxy-lyase (rxn02113_c), EC 4.1.1.5
   H+ + ALCTT → CO2 + ACTN  (cytosol)
   Genes: 33959_._337_._peg_._934

120. NAD kinase (dTTP) (rxn10060_c), EC 2.7.1.23
   NAD + TTP ⇌ NADP + H+ + dTDP  (cytosol)
   Genes: 33959_._337_._peg_._1261